One subsystem of SRR9220600.asm1 (Gibbons-Lab/2021_microbiome_course_data), a genome-scale metabolic model of an organism or community that the file does not name: 13 reactions and 17 genes.
The model file names no subsystems; reactions are grouped by the subsystem or pathway that their identifiers have in BiGG, VMH, KEGG or MetaCyc, so a group may be only a fragment of its pathway.

- L-Arginine [extracellular space] + ATP [cytosol] + H2O [cytosol] → ADP [cytosol] + L-Arginine [cytosol] + H+ [cytosol] + Phosphate [cytosol]. L-arginine transport via ABC system (EC 3.6.3.21), encoded by k141_102_12 or k141_68_120 or k141_68_121 or k141_88_75 or (k141_102_12 and k141_102_13) or (k141_102_12 and k141_102_14 and k141_68_121).
- L-Asparagine [extracellular space] + ATP [cytosol] + H2O [cytosol] → ADP [cytosol] + L-Asparagine [cytosol] + H+ [cytosol] + Phosphate [cytosol]. L-asparagine transport via ABC system, encoded by k141_102_12 or k141_68_120 or k141_68_121 or k141_88_75.
- ATP [cytosol] + Glycine [extracellular space] + H2O [cytosol] → ADP [cytosol] + Glycine [cytosol] + H+ [cytosol] + Phosphate [cytosol]. Glycine transport via ABC system, encoded by k141_102_12 or k141_68_120 or k141_68_121 or k141_88_75.
- ATP [cytosol] + H2O [cytosol] + L-Lysine [extracellular space] → ADP [cytosol] + H+ [cytosol] + L-Lysine [cytosol] + Phosphate [cytosol]. L-lysine transport via ABC system (EC 3.6.3.21), encoded by k141_102_12 or k141_68_120 or k141_68_121 or k141_88_75.
- ATP [cytosol] + H2O [cytosol] + Sodium [extracellular space] → ADP [cytosol] + H+ [cytosol] + Sodium [cytosol] + Phosphate [cytosol]. NAabc, encoded by k141_68_647.
- ATP [cytosol] + H2O [cytosol] + Nitrate [extracellular space] → ADP [cytosol] + H+ [cytosol] + Nitrate [cytosol] + Phosphate [cytosol]. NO3abc, encoded by k141_88_75 or k141_90_102.
- ATP [cytosol] + H2O [cytosol] + L-Phenylalanine [extracellular space] → ADP [cytosol] + H+ [cytosol] + L-Phenylalanine [cytosol] + Phosphate [cytosol]. PHEabc, encoded by k141_102_12 or k141_68_120 or k141_68_121 or k141_88_75.
- ATP [cytosol] + H2O [cytosol] + Phosphonate [extracellular space] → ADP [cytosol] + H+ [cytosol] + Phosphate [cytosol] + Phosphonate [cytosol]. PPATabc, encoded by k141_20_89 or k141_20_90.
- ATP [cytosol] + H2O [cytosol] + Raffinose [extracellular space] → ADP [cytosol] + H+ [cytosol] + Phosphate [cytosol] + Raffinose [cytosol]. Raffinose transport via ABC system (import), encoded by k141_20_25 and k141_20_26 and k141_20_27.
- ATP [cytosol] + H2O [cytosol] + L-Serine [extracellular space] → ADP [cytosol] + H+ [cytosol] + Phosphate [cytosol] + L-Serine [cytosol]. L-serine transport via ABC system, encoded by k141_102_12 or k141_68_120 or k141_68_121 or k141_88_75.
- ATP [cytosol] + H2O [cytosol] + L-Threonine [extracellular space] → ADP [cytosol] + H+ [cytosol] + Phosphate [cytosol] + L-Threonine [cytosol]. L-threonine transport via ABC system, encoded by k141_102_12 or k141_68_120 or k141_68_121 or k141_88_75 or (k141_24_65 and k141_24_66 and k141_24_67 and k141_24_68).
- ATP [cytosol] + H2O [cytosol] + L-Tryptophan [extracellular space] → ADP [cytosol] + H+ [cytosol] + Phosphate [cytosol] + L-Tryptophan [cytosol]. TRPabc, encoded by k141_102_12 or k141_68_120 or k141_68_121 or k141_88_75.
- ATP [cytosol] + H2O [cytosol] + L-Tyrosine [extracellular space] → ADP [cytosol] + H+ [cytosol] + Phosphate [cytosol] + L-Tyrosine [cytosol]. TYRabc, encoded by k141_102_12 or k141_68_120 or k141_68_121 or k141_88_75.

Genes: k141_102_12, k141_68_120, k141_68_121, k141_88_75, k141_102_13, k141_102_14, k141_68_647, k141_90_102, k141_20_89, k141_20_90, k141_20_25, k141_20_26, k141_20_27, k141_24_65, k141_24_66, k141_24_67, k141_24_68

Subsystem: ATP-driven transport